Path2Models BMID000000142438: Xylene degradation
Organism: Streptococcus intermedius (strain JTH08)
1 reaction and 1 gene.
The model assigns no subsystems; reactions are grouped by the KEGG pathway of their KEGG reaction, so a group may be only a fragment of its pathway. Arrows are two-way because the pipeline did not curate directions.

reaction | equation | compartment | EC | gene rule | PMID
MNXR353_i: acetaldehyde:NAD+ oxidoreductase (CoA-acetylating) | H(+) + NADH(2-) + acetyl-CoA(4-) <-> CoA + acetaldehyde + NAD(+) | intracellular | 1.2.1.10 | SCIM_0062 | -